One subsystem of Fig3A_workspace (cristalzucsd/Achromobacter_xylosoxidans), a genome-scale metabolic model of Achromobacter: 10 reactions and 7 genes.
The model file names no subsystems; reactions are grouped by the subsystem or pathway that their identifiers have in BiGG, VMH, KEGG or MetaCyc, so a group may be only a fragment of its pathway.

- Catechol + O2 → Cis,cis-Muconate + 2 H+ in the cytosol. Catechol 1,2-dioxygenase; (EC 1.13.11.1), no gene assigned.
- Cis,cis-Muconate + H+ ⇌ Mucolactone in the cytosol. Muconate cycloisomerase (EC 5.5.1.1), encoded by G_fig_222_273_peg_2817.
- Mucolactone ⇌ 5-Oxo-4,5-dihydrofuran-2-acetate in the cytosol. Mucolactone isomerase (EC 5.3.3.4), encoded by G_fig_222_273_peg_5606.
- 5-Oxo-4,5-dihydrofuran-2-acetate + H2O → 3-Oxoadipate + H+ in the cytosol. 3-oxoadipate enol-lactone hydrolase (EC 3.1.1.24), encoded by G_fig_222_273_peg_5608.
- 3-Oxoadipate + Succinyl-CoA → 3-Oxoadipyl-CoA + Succinate in the cytosol. 3-oxoadipate CoA-transferase (EC 2.8.3.6), encoded by G_fig_222_273_peg_5604 and G_fig_222_273_peg_5605.
- H2O + Nicotinamide adenine dinucleotide + Vanillin → 2 H+ + Nicotinamide adenine dinucleotide - reduced + Vanillate in the cytosol. VanillinNAD oxidoreductase (EC 1.2.1.67), no gene assigned.
- H+ + Nicotinamide adenine dinucleotide - reduced + O2 + Vanillate → 3,4-Dihydroxybenzoate + Formaldehyde + H2O + Nicotinamide adenine dinucleotide in the cytosol. Vanillateoxygen oxidoreductase  demethylating (EC 1.14.13.82), encoded by G_fig_222_273_peg_1057.
- 3,4-Dihydroxybenzoate + O2 → Cis,cis-Butadiene-1,2,4-tricarboxylate + 2 H+ in the cytosol. Protocatechuate 3 4 dioxygenase (EC 1.13.11.3), no gene assigned.
- Cis,cis-Butadiene-1,2,4-tricarboxylate + H+ → 4-Carboxymuconolactone in the cytosol. 3 carboxy cis cis muconate cycloisomerase (EC 5.5.1.2), encoded by G_fig_222_273_peg_4264.
- 4-Carboxymuconolactone + H+ → 5-Oxo-4,5-dihydrofuran-2-acetate + CO2 in the cytosol. 4-CARBOXYMUCONOLACTONE-DECARBOXYLASE-RXN (EC 4.1.1.44), no gene assigned.

Genes: G_fig_222_273_peg_5604, G_fig_222_273_peg_5605, G_fig_222_273_peg_2817, G_fig_222_273_peg_4264, G_fig_222_273_peg_5606, G_fig_222_273_peg_5608, G_fig_222_273_peg_1057

Subsystem: Aromatic Compounds Degradation, B Ketoadipate pathway